291645.0 (lanl/friendlyNets): Transport
Organism: Bacteroides nordii
79 reactions and 75 genes.
The model file names no subsystems; reactions are grouped by the subsystem or pathway that their identifiers have in BiGG, VMH, KEGG or MetaCyc, so a group may be only a fragment of its pathway.

- H+ [extracellular space] + Adenosine [extracellular space] ⇌ Adenosine [cytosol] + H+ [cytosol]. ADNt2r, encoded by K8P02_RS01825.
- Fumarate [extracellular space] + H+ [extracellular space] ⇌ Fumarate [cytosol] + H+ [cytosol]. Transport of dicarboxylates, extracellular (EC 2.A.56.-.-), encoded by WP_234129888.1.
- H2 [cytosol] + Ubiquinone-8 [cytosol] + 2 H+ [cytosol] → Ubiquinol-8 [cytosol] + 2 H+ [extracellular space]. hydrogenase (ubiquinone-8: 2 protons) (periplasm) (EC 1.18.99.1), encoded by WP_234130005.1.
- Succinate [extracellular space] + H+ [extracellular space] ⇌ Succinate [cytosol] + H+ [cytosol]. Transport of succinate, extracellular (EC 2.A.56.-.-), encoded by WP_234129888.1.
- Pb [cytosol] + H2O [cytosol] + ATP [cytosol] → Pb [extracellular space] + ADP [cytosol] + Phosphate [cytosol] + H+ [cytosol]. Lead (Pb+2) ABC transporter, encoded by WP_195661457.1 or WP_234130084.1.
- Deoxyuridine [extracellular space] + H+ [extracellular space] ⇌ Deoxyuridine [cytosol] + H+ [cytosol]. deoxyuridine transport in via proton symport (periplasm), encoded by K8P02_RS01825.
- PPi [cytosol] + H+ [cytosol] → PPi [extracellular space] + H+ [extracellular space]. phosphate ABC transporter permease protein, encoded by WP_234130281.1.
- Cd2+ [cytosol] + H2O [cytosol] + ATP [cytosol] → Cd2+ [extracellular space] + ADP [cytosol] + Phosphate [cytosol] + H+ [cytosol]. Cadmium-translocating P-type ATPase (EC 3.6.3.3, 3.6.3.46, 3.A.3.-.-), encoded by WP_195661457.1 or WP_234130084.1.
- H+ [extracellular space] + K+ [extracellular space] + Cd2+ [cytosol] ⇌ H+ [cytosol] + K+ [cytosol] + Cd2+ [extracellular space]. cadminum transport out via antiport, encoded by WP_195660707.1.
- Cbl [extracellular space] + H2O [cytosol] + ATP [cytosol] → Cbl [cytosol] + ADP [cytosol] + Phosphate [cytosol] + H+ [cytosol]. Cob(1)alamin transport via ABC system (periplasm) (EC 3.6.3.33), encoded by WP_195661019.1 or WP_195659867.1 or K8P02_RS03415.
- Inosine [extracellular space] + H+ [extracellular space] ⇌ H+ [cytosol] + Inosine [cytosol]. INSt2r, encoded by K8P02_RS01825.
- Cytidine [extracellular space] + H+ [extracellular space] ⇌ H+ [cytosol] + Cytidine [cytosol]. Transport of cytidine, extracellular, encoded by K8P02_RS01825.
- Thymidine [extracellular space] + H+ [extracellular space] ⇌ Thymidine [cytosol] + H+ [cytosol]. Transport of thymidine, extracellular, encoded by K8P02_RS01825.
- L-Arabinose [extracellular space] + H+ [extracellular space] ⇌ L-Arabinose [cytosol] + H+ [cytosol]. L-arabinose transport via proton symport, encoded by WP_007486691.1 or K8P02_RS17250.
- chromate [cytosol] + H+ [extracellular space] ⇌ chromate [extracellular space] + H+ [cytosol]. chromate transport out via proton antiport (EC 2.A.51.-.-), encoded by WP_081504738.1 or WP_195660599.1 or K8P02_RS12550 or K8P02_RS06130.
- NH3 [extracellular space] ⇌ NH3 [cytosol]. Ammonia transport via diffusion, encoded by K8P02_RS05475.
- L-Arginine [extracellular space] + Ornithine [cytosol] ⇌ Ornithine [extracellular space] + L-Arginine [cytosol]. arginine/ornithine antiporter (periplasm), encoded by WP_234130450.1.
- K+ [extracellular space] + H+ [extracellular space] ⇌ K+ [cytosol] + H+ [cytosol]. potassium irreversible transport via proton symporter (EC 2.A.37.-.-), encoded by trkA or WP_002559335.1.
- Phosphate [extracellular space] + H2O [cytosol] + ATP [cytosol] → ADP [cytosol] + 2 Phosphate [cytosol] + H+ [cytosol]. phosphate-transporting ATPase (EC 3.6.3.27, 3.A.1.7.-, 7.3.2.1), encoded by pstB or K8P02_RS11305 or WP_195660941.1 or K8P02_RS00705 or K8P02_RS07145 or K8P02_RS01805 or WP_234129868.1 or WP_122200589.1 or WP_234129869.1.
- 0.5 O2 [cytosol] + 2.5 H+ [cytosol] + Ubiquinol-8 [cytosol] → H2O [cytosol] + 2.5 H+ [extracellular space] + Ubiquinone-8 [cytosol]. cytochrome oxidase bo3 (ubiquinol-8: 2.5 protons), encoded by (WP_007485257.1 and WP_234130005.1) or WP_002558382.1.
- Deoxyadenosine [extracellular space] + H+ [extracellular space] ⇌ Deoxyadenosine [cytosol] + H+ [cytosol]. Transport of deoxyadenosine, extracellular, encoded by K8P02_RS01825.
- Uridine [extracellular space] + H+ [extracellular space] ⇌ H+ [cytosol] + Uridine [cytosol]. Uridine permease, encoded by K8P02_RS01825.
- Deoxycytidine [extracellular space] + H+ [extracellular space] ⇌ H+ [cytosol] + Deoxycytidine [cytosol]. Transport of deoxycytidine, extracellular, encoded by K8P02_RS01825.
- Spermidine [extracellular space] + H2O [cytosol] + ATP [cytosol] → ADP [cytosol] + Phosphate [cytosol] + H+ [cytosol] + Spermidine [cytosol]. spermidine transport via ABC system (EC 3.6.3.31), encoded by WP_085929628.1 or K8P02_RS05790 or K8P02_RS05795 or WP_007486018.1.
- Xylose [extracellular space] + H+ [extracellular space] ⇌ H+ [cytosol] + Xylose [cytosol]. D-xylose transport in via proton symport, encoded by xylE or WP_234130682.1 or WP_007486691.1 or K8P02_RS17250.
- Butyro-betaine [extracellular space] + H2O [cytosol] + ATP [cytosol] → Butyro-betaine [cytosol] + ADP [cytosol] + Phosphate [cytosol] + H+ [cytosol]. Butyro-betaine ABC transport, encoded by K8P02_RS12635 and WP_195660593.1 and K8P02_RS12640.
- Deoxyguanosine [extracellular space] + H+ [extracellular space] ⇌ H+ [cytosol] + Deoxyguanosine [cytosol]. deoxyguanosine transport in via proton symport (periplasm), encoded by K8P02_RS01825.
- Putrescine [extracellular space] + H2O [cytosol] + ATP [cytosol] → Putrescine [cytosol] + ADP [cytosol] + Phosphate [cytosol] + H+ [cytosol]. putrescine transport via ABC system (EC 3.6.3.31), encoded by WP_085929628.1 or K8P02_RS05790 or K8P02_RS05795 or WP_007486018.1.
- Glucuronate [extracellular space] + H+ [extracellular space] ⇌ Glucuronate [cytosol] + H+ [cytosol]. D-glucuronate transport via proton symport, reversible (EC 2.A.1.14.-), encoded by WP_007484127.1.
- NADH [cytosol] + 4.5 H+ [cytosol] + Ubiquinone-8 [cytosol] ⇌ NAD [cytosol] + 3.5 H+ [extracellular space] + Ubiquinol-8 [cytosol]. NADH dehydrogenase (ubiquinone-8 & 3.5 protons) (EC 1.6.5.3), encoded by WP_234130735.1 and K8P02_RS00760 and K8P02_RS00805 and nuoH and WP_234130735.1 and K8P02_RS00800 and WP_122200867.1 and nuoK and WP_234130734.1 and K8P02_RS00780 and nuoL.
- Deoxyinosine [extracellular space] + H+ [extracellular space] ⇌ Deoxyinosine [cytosol] + H+ [cytosol]. deoxyinosine transport in via proton symport (periplasm), encoded by K8P02_RS01825.
- D-Galacturonate [extracellular space] + H+ [extracellular space] ⇌ H+ [cytosol] + D-Galacturonate [cytosol]. D-galacturonate transport via proton symport, reversible (EC 2.A.1.14.-), encoded by WP_007484127.1.
- Galactose [extracellular space] + H+ [extracellular space] ⇌ H+ [cytosol] + Galactose [cytosol]. D-galactose transport in via proton symport, encoded by WP_195660138.1 or WP_007486691.1 or K8P02_RS17250.
- H2O [cytosol] + ATP [cytosol] + K+ [extracellular space] → ADP [cytosol] + Phosphate [cytosol] + H+ [cytosol] + K+ [cytosol]. K(+)-importing ATPase (EC 3.6.3.10, 3.6.3.12, 7.2.2.d), encoded by WP_234130613.1 or WP_007483839.1 or WP_234130612.1.
- L-Lactate [extracellular space] + H+ [extracellular space] ⇌ L-Lactate [cytosol] + H+ [cytosol]. L-lactate reversible transport via proton symport, encoded by K8P02_RS10645.
- BET [extracellular space] + H2O [cytosol] + ATP [cytosol] → BET [cytosol] + ADP [cytosol] + Phosphate [cytosol] + H+ [cytosol]. Glycine betaine transport via ABC system (EC 3.A.1.12.-), encoded by K8P02_RS12640 or (K8P02_RS12635 and WP_195660593.1 and K8P02_RS12640).
- Phosphate [cytosol] + H+ [cytosol] → Phosphate [extracellular space] + H+ [extracellular space]. Inorganic phosphate transporter (EC 2.A.20.-.-), encoded by WP_234130281.1.
- Na+ [extracellular space] + H+ [cytosol] ⇌ Na+ [cytosol] + H+ [extracellular space]. Proton sodium antiport, encoded by K8P02_RS09190 or K8P02_RS20535 or K8P02_RS09190 or K8P02_RS20535 or nhaA.
- Mn2+ [extracellular space] + H+ [extracellular space] → Mn2+ [cytosol] + H+ [cytosol]. manganese transport in via proton symport (EC 2.A.55.-.-), encoded by K8P02_RS06405.
- Co2+ [cytosol] ⇌ Co2+ [extracellular space]. cobalt (Co+2) transport via diffusion (extracellular to periplasm), encoded by WP_002561927.1 or K8P02_RS19730.
- Guanosine [extracellular space] + H+ [extracellular space] ⇌ H+ [cytosol] + Guanosine [cytosol]. Guanosine ion-coupled transport, encoded by K8P02_RS01825.
- ARSENOBETAINE [extracellular space] + H2O [cytosol] + ATP [cytosol] → ARSENOBETAINE [cytosol] + ADP [cytosol] + Phosphate [cytosol] + H+ [cytosol]. arsenobetaine transport in via ABC system, encoded by K8P02_RS12635 and WP_195660593.1 and K8P02_RS12640.
- Hg2+ [cytosol] + H2O [cytosol] + ATP [cytosol] → Hg2+ [extracellular space] + ADP [cytosol] + Phosphate [cytosol] + H+ [cytosol]. Mercury (Hg+2) ABC transporter (periplasm), encoded by WP_195661457.1 or WP_234130084.1.
- D-Malate [extracellular space] + H+ [extracellular space] ⇌ D-Malate [cytosol] + H+ [cytosol]. D-malate transport in via proton symport, encoded by WP_234129888.1.
- Phosphate [extracellular space] + 3 Na+ [extracellular space] ⇌ Phosphate [cytosol] + 3 Na+ [cytosol]. phosphate transport in/out via three Na+ symporter (EC 2.A.58.-.-), encoded by K8P02_RS16835.
- 0.5 O2 [cytosol] + 2 H+ [cytosol] + Menaquinol 8 [cytosol] → H2O [cytosol] + 2 H+ [extracellular space] + Menaquinone 8 [cytosol]. cytochrome oxidase bd (menaquinol-8: 2 protons) (periplasm), encoded by WP_234130005.1 or WP_002558382.1 or WP_007485257.1.
- crotonobetaine [extracellular space] + H2O [cytosol] + ATP [cytosol] → crotonobetaine [cytosol] + ADP [cytosol] + Phosphate [cytosol] + H+ [cytosol]. Crotono-betaine ABC transport, encoded by K8P02_RS12635 and WP_195660593.1 and K8P02_RS12640.
- L-Fucose [extracellular space] + H+ [extracellular space] ⇌ H+ [cytosol] + L-Fucose [cytosol]. L-fucose transport via proton symport, encoded by WP_195661438.1.
- Sulfate [extracellular space] + H+ [extracellular space] ⇌ Sulfate [cytosol] + H+ [cytosol]. sulfate transport in via proton symport (EC 2.A.53.-.-), encoded by sulP.
- H+ [extracellular space] + K+ [cytosol] ⇌ H+ [cytosol] + K+ [extracellular space]. potassium transport out via proton antiport (EC 2.A.37.-.-), encoded by WP_234130310.1.
- Vitamin B12 [extracellular space] + H2O [cytosol] + ATP [cytosol] → Vitamin B12 [cytosol] + ADP [cytosol] + Phosphate [cytosol] + H+ [cytosol]. Vitamin ABC transport, encoded by WP_195661019.1 or WP_195659867.1 or K8P02_RS03415.
- L-Rhamnose [extracellular space] + H+ [extracellular space] ⇌ H+ [cytosol] + L-Rhamnose [cytosol]. L-rhamnose transport via proton symport, encoded by WP_234130595.1.
- L-Lysine [cytosol] + H+ [extracellular space] ⇌ L-Lysine [extracellular space] + H+ [cytosol]. L-lysine transport out via proton antiport reversible, encoded by K8P02_RS12535.
- Adenine [extracellular space] + H+ [extracellular space] ⇌ H+ [cytosol] + Adenine [cytosol]. adenine transport in via proton symport, encoded by K8P02_RS01825.
- Calomide [extracellular space] + H2O [cytosol] + ATP [cytosol] → ADP [cytosol] + Phosphate [cytosol] + H+ [cytosol] + Calomide [cytosol]. Adenosylcobalamin transport via ABC system (periplasm) (EC 3.6.3.33), encoded by WP_195661019.1 or WP_195659867.1 or K8P02_RS03415.
- Oxalate [extracellular space] + Formate [cytosol] ⇌ Formate [extracellular space] + Oxalate [cytosol]. TRANS-RXN-213.ce, encoded by WP_234130320.1.
- H2O [cytosol] → H2O [extracellular space]. H2Ot5, no gene assigned.
- fe3 [extracellular space] + H2O [cytosol] + ATP [cytosol] → fe3 [cytosol] + ADP [cytosol] + Phosphate [cytosol] + H+ [cytosol]. ATP phosphohydrolase (ferric-ion-transporting) (EC 3.6.3.30, 7.2.2.e), no gene assigned.
- O2 [extracellular space] ⇌ O2 [cytosol]. O2 transport via diffusion, no gene assigned.
- Methanol [extracellular space] ⇌ Methanol [cytosol]. Methanol diffusion, no gene assigned.
- CO2 [extracellular space] ⇌ CO2 [cytosol]. CO2 transporter via diffusion, no gene assigned.
- Ca2+ [extracellular space] + H+ [cytosol] → Ca2+ [cytosol] + H+ [extracellular space]. calcium transport in/out via proton antiporter (EC 2.A.19.-.-), no gene assigned.
- H2O [cytosol] + ATP [cytosol] + Heme [extracellular space] → ADP [cytosol] + Phosphate [cytosol] + Heme [cytosol] + H+ [cytosol]. Heme transport via ABC system, no gene assigned.
- H+ [extracellular space] + Thiamin [extracellular space] → H+ [cytosol] + Thiamin [cytosol]. Thiamine transporter, no gene assigned.
- H2O [cytosol] + ATP [cytosol] + BIOT [extracellular space] → ADP [cytosol] + Phosphate [cytosol] + H+ [cytosol] + BIOT [cytosol]. Biotin ABC transporter, no gene assigned.
- 1,2-Diacyl-sn-glycerol dioctadecanoyl [extracellular space] → 1,2-Diacyl-sn-glycerol dioctadecanoyl [cytosol]. 1,2 diacylglycerol transport via flipping (periplasm to cytoplasm, n-C18:0), no gene assigned.
- H2O [cytosol] + ATP [cytosol] + GSH [extracellular space] → ADP [cytosol] + Phosphate [cytosol] + GSH [cytosol] + H+ [cytosol]. Reduced glutathione via ABC system (periplasm) (EC 7.4.2.i), no gene assigned.
- H+ [cytosol] + fe3 [extracellular space] → H+ [extracellular space] + fe3 [cytosol]. TRANS-RXNBWI-115525, no gene assigned.
- Cu2+ [extracellular space] + H2O [cytosol] + ATP [cytosol] → Cu2+ [cytosol] + ADP [cytosol] + Phosphate [cytosol] + H+ [cytosol]. Copper transport via ABC system, encoded by WP_195661457.1 or WP_234130084.1.
- H2O [cytosol] + ATP [cytosol] + Cu2+ [cytosol] → ADP [cytosol] + Phosphate [cytosol] + Cu2+ [extracellular space] + H+ [cytosol]. Copper-transporting ATPase (EC 3.6.3.-, 3.6.3.4, 3.A.3.-.-), encoded by WP_195661457.1 or WP_234130084.1.
- Zn2+ [extracellular space] + H2O [cytosol] + ATP [cytosol] → Zn2+ [cytosol] + ADP [cytosol] + Phosphate [cytosol] + H+ [cytosol]. zinc transport via ABC system (EC 3.A.1.15.-, 7.2.2.s), encoded by WP_196040083.1 or WP_234130701.1 or K8P02_RS00280.
- Zn2+ [cytosol] + H+ [extracellular space] + K+ [extracellular space] ⇌ Zn2+ [extracellular space] + H+ [cytosol] + K+ [cytosol]. ZN2t4, encoded by WP_195660707.1.
- Fe2+ [cytosol] ⇌ Fe2+ [extracellular space]. iron (II) transport via diffusion (extracellular to periplasm), encoded by feoB.
- H+ [extracellular space] + Fe2+ [extracellular space] → H+ [cytosol] + Fe2+ [cytosol]. Transport of Fe2+, no gene assigned.
- Cl- [cytosol] ⇌ Cl- [extracellular space]. chloride (Cl-1) transport via diffusion (extracellular to periplasm), encoded by WP_007486904.1 or WP_007486904.1.
- H+ [cytosol] + 2 Cl- [extracellular space] ⇌ H+ [extracellular space] + 2 Cl- [cytosol]. Chloride/proton antiport, encoded by WP_195661329.1.
- Mg [cytosol] ⇌ Mg [extracellular space]. magnesium transport in/out via permease (no H+) (EC 1.A.35.-.-), encoded by WP_002561927.1 or K8P02_RS19730.
- H2O [cytosol] + ATP [cytosol] + Mg [extracellular space] → ADP [cytosol] + Phosphate [cytosol] + H+ [cytosol] + Mg [cytosol]. Mg2+-importing ATPase (EC 3.6.3.2, 7.2.2.m), no gene assigned.
- 2 H+ [cytosol] + Mg [extracellular space] → 2 H+ [extracellular space] + Mg [cytosol]. magnesium (Mg+2) transport in/out via proton antiport (periplasm), no gene assigned.